One subsystem of 47715.1833 (emmamglass/ProbioticsAndWomensHealth), a genome-scale metabolic model of Lacticaseibacillus rhamnosus: 14 reactions and 19 genes.
The model file names no subsystems; reactions are grouped by the subsystem or pathway that their identifiers have in BiGG, VMH, KEGG or MetaCyc, so a group may be only a fragment of its pathway.
The model names genes by KEGG entries, such as rmr:Rmar_0925. These are probably homologs, not this organism's own genes.

1. chitobiose N-acetylglucosaminohydrolase, EC 3.2.1.52
   Chitobiose + H2O <-> 2 N-Acetyl-beta-D-glucosamine  (cytosol)
   Genes: rmr:Rmar_0925 or rbar:AWN76_000305

2. Atp:N-Acetyl-D-Glucosamine 6-Phosphotransferase, EC 2.7.1.59
   ATP + N-Acetyl-beta-D-glucosamine <-> ADP + H+ + N-Acetyl-D-glucosamine 6-phosphate  (cytosol)
   Genes: cgo:Corgl_1762

3. N-Acetylmuramate 6-Phosphate Hydro-Lyase (N-Acetyl-D-Glucosamine 6-Phosphate Forming), EC 4.2.1.126
   2-acetamido-3-O-[(1R)-1-carboxylatoethyl]-2-deoxy-6-O-phosphonato-beta-D-glucopyranose + H2O <-> N-Acetyl-D-glucosamine 6-phosphate + D-Lactate  (cytosol)
   Genes: lro:LOCK900_2765 or lro:LOCK900_0117

4. N-Acetyl-D-glucosamine-6-phosphate amidohydrolase, EC 3.5.1.25
   H2O + N-Acetyl-D-glucosamine 6-phosphate <-> Acetate + D-Glucosamine phosphate  (cytosol)
   Genes: lrl:LC705_00327 or lrh:LGG_01862

5. Phosphoglucosamine Mutase, EC 5.4.2.10
   D-Glucosamine phosphate <-> D-Glucosamine1-phosphate  (cytosol)
   Genes: lrl:LC705_01040

6. Glucosamine-1-Phosphate N-Acetyltransferase, EC 2.3.1.157
   D-Glucosamine1-phosphate + Acetyl-CoA -> CoA + H+ + N-Acetyl-D-glucosamine1-phosphate  (cytosol)
   Genes: lrh:LGG_02562

7. Udp-N-Acetylglucosamine Diphosphorylase, EC 2.7.7.23
   N-Acetyl-D-glucosamine1-phosphate + UTP <-> PPi + UDP-N-acetylglucosamine  (cytosol)
   Genes: lrh:LGG_02562

8. Phosphoenolpyruvate:Udp-N-Acetyl-D-Glucosamine 1-Carboxyvinyl-Transferase, EC 2.5.1.7
   UDP-N-acetylglucosamine + Phosphoenolpyruvate -> UDP-N-acetylglucosamine enolpyruvate + Phosphate  (cytosol)
   Genes: psim:KR76_13505 or sox:TM7x_02965 or lro:LOCK900_2537

9. UDP-N-acetylmuramate:NADP+ oxidoreductase, EC 1.1.1.158, 1.3.1.98
   UDP-MurNAc + NADP <-> NADPH + H+ + UDP-N-acetylglucosamine enolpyruvate  (cytosol)
   Genes: lro:LOCK900_0933

10. UDP-N-acetylmuramate:NADP+ oxidoreductase, EC 1.1.1.158, 1.3.1.98
   UDP-MurNAc + NAD <-> NADH + H+ + UDP-N-acetylglucosamine enolpyruvate  (cytosol)
   Genes: lro:LOCK900_0933

11. UDP-N-acetyl-D-glucosamine 2-epimerase, EC 5.1.3.14
   UDP-N-acetylglucosamine <-> UDP-N-acetyl-D-mannosamine  (cytosol)
   Genes: lro:LOCK900_1950

12. D-Glucosamine-6-Phosphate Aminohydrolase (Ketol Isomerizing), EC 3.5.99.6
   H2O + D-Glucosamine phosphate <-> NH3 + 6-O-phosphonato-beta-D-fructofuranose  (cytosol)
   Genes: lrl:LC705_02877

13. Protein-N(pai)-phosphohistidine:sugar N(pai)-phosphotransferase, EC 2.7.1.69
   N-Acetylmuramate + Protein N-pros-phosphohistidine <-> Protein histidine + 2-acetamido-3-O-[(1R)-1-carboxylatoethyl]-2-deoxy-6-O-phosphonato-beta-D-glucopyranose  (cytosol)
   Genes: lro:LOCK900_2706 or lro:LOCK900_0424

14. Udp-4-Deoxy-4-Formamido-L-Arabinose:Undecaprenyl-Phosphate 4-Deoxy-4-Formamido-L-Arabinosyltransferase, EC 2.4.2.-, 2.7.8.30
   UDP-L-Ara4FN + H+ + Undecaprenylphosphate <-> Undecaprenyl phosphate alpha-L-Ara4FN + UDP  (cytosol)
   Genes: dao:Desac_2864 or psub:Pelsub_P1497

Subsystem: Amino sugar and nucleotide sugar metabolism